One subsystem of Path2Models BMID000000142028, a genome-scale metabolic model of Escherichia coli O157:H7 (strain TW14359 / EHEC): 9 reactions and 11 genes.
The model assigns no subsystems; reactions are grouped by the KEGG pathway of their KEGG reaction, so a group may be only a fragment of its pathway. Arrows are two-way because the pipeline did not curate directions.

- 2 H(+) + succinate(2-) + NADPH ⇌ 4-oxobutanoate + H2O + NADP(+) in the intracellular. Succinate-semialdehyde:NADP+ oxidoreductase (EC 1.2.1.16, 1.2.1.79), encoded by ECSP_3606. KEGG R00714.
- 2 H(+) + NADH(2-) + succinate(2-) ⇌ 4-oxobutanoate + H2O + NAD(+) in the intracellular. Succinate-semialdehyde:NAD+ oxidoreductase (EC 1.2.1.16, 1.2.1.24), encoded by ECSP_3606. KEGG R00713.
- 3,4-dihydroxyphenylethyleneglycol + NAD(+) ⇌ H(+) + NADH(2-) + 3,4-dihydroxymandelaldehyde in the intracellular. 3,4-dihydroxyphenylethyleneglycol:NAD+ oxidoreductase (EC 1.1.1.1), encoded by ECSP_0420 or ECSP_1631 or ECSP_1962 or ECSP_4582. KEGG R04880.
- 3-maleylpyruvate ⇌ 3-fumarylpyruvate in the intracellular. 3-Maleylpyruvate cis-trans-isomerase (EC 5.2.1.2, 5.2.1.4), encoded by ECSP_3014. KEGG R03868.
- H2O + 3-fumarylpyruvate ⇌ H(+) + pyruvate + fumarate(2-) in the intracellular. 3-fumarylpyruvate fumarylhydrolase (EC 3.7.1.-, 3.7.1.20, 3.7.1.5), encoded by ECSP_3015. KEGG R01085.
- pyruvate + L-tyrosine zwitterion ⇌ 3-(4-hydroxyphenyl)pyruvate + L-alanine zwitterion in the intracellular. L-tyrosine:pyruvate aminotransferase (EC 2.6.1.58), encoded by ECSP_1032 or ECSP_2772 or ECSP_5150. KEGG R09254.
- 2-oxoglutarate + L-tyrosine zwitterion ⇌ 3-(4-hydroxyphenyl)pyruvate + L-glutamate in the intracellular. L-tyrosine:2-oxoglutarate aminotransferase (EC 2.6.1.1, 2.6.1.5, 2.6.1.57, 2.6.1.9), encoded by ECSP_1032 or ECSP_2772 or ECSP_5150. KEGG R00734.
- H(+) + H2O + dioxygen + L-tyrosine zwitterion ⇌ H(+) + NH4(+) + 3-(4-hydroxyphenyl)pyruvate + hydrogen peroxide in the intracellular. L-Tyrosine:oxygen oxidoreductase (deaminating) (EC 1.4.3.2), encoded by ECSP_1032 or ECSP_2772 or ECSP_5150. KEGG R00729.
- H(+) + 3-maleylpyruvate ⇌ dioxygen + 2,5-dihydroxybenzoate in the intracellular. Gentisate:oxygen 1,2-oxidoreductase (decyclizing) (EC 1.13.11.4), encoded by ECSP_3016. KEGG R02656.

Genes: ECSP_3606, ECSP_0420, ECSP_1631, ECSP_1962, ECSP_4582, ECSP_3014, ECSP_3016, ECSP_1032, ECSP_2772, ECSP_5150, ECSP_3015

Subsystem: Tyrosine metabolism